1408283.5 (emmamglass/PATHGENN): Selenocompound metabolism
Organism: Clostridium botulinum CDC_1436
9 reactions and 26 genes.
The model file names no subsystems; reactions are grouped by the subsystem or pathway that their identifiers have in BiGG, VMH, KEGG or MetaCyc, so a group may be only a fragment of its pathway.
Identifiers like nio:NITINOP_1277 are KEGG genes, often of other species, which seem to stand in for this genome's matching genes.

- Selenate + ATP <-> PPi + Adenylylselenate in the cytosol. ATP:selenate adenylyltransferase (EC 2.7.7.4), encoded by nio:NITINOP_1277 or rhz:RHPLAN_51790 or bsym:CIT39_26695 or pmob:HG718_01310 or nmv:NITMOv2_0338 or brk:CWS35_01960 or ahu:A6A40_03165 or ctyk:CTK_C12920.
- Selenite + 3 NADPH + 4 H+ <-> Selenide + 3 H2O + 3 NADP in the cytosol. Hydrogen selenide:NADP+ oxidoreductase (EC 1.8.1.-, 1.8.1.9), encoded by cbi:CLJ_B1297 or bprs:CK3_07190 or cbi:CLJ_B3741 or asoc:CB4_03538 or psim:KR76_26690 or cbi:CLJ_B1302 or chy:CHY_0560 or csm:CSUB8521_1088.
- H2O + ATP + Selenide <-> Phosphate + AMP + H+ + Selenophosphate in the cytosol. Selenide,Water Dikinase (EC 2.7.9.3), encoded by cbh:CLC_2874.
- Selenophosphate + L-Seryl-tRNA(Sec) <-> L-Selenocysteinyl-tRNA(Sec) + Phosphate + 2 H+ in the cytosol. Selenocysteine synthase (EC 2.9.1.1), encoded by cbi:CLJ_B3233.
- Methylselenic acid + 2 NADPH + 3 H+ <-> Methaneselenol + 2 H2O + 2 NADP in the cytosol. methaneselenol:NADP+ oxidoreductase (EC 1.8.1.9), encoded by cbi:CLJ_B1297 or bprs:CK3_07190 or cbi:CLJ_B3741 or asoc:CB4_03538 or psim:KR76_26690 or cbi:CLJ_B1302 or chy:CHY_0560 or csm:CSUB8521_1088.
- Selenomethionine + H2O <-> Methaneselenol + NH3 + 2-Oxobutyrate in the cytosol. Selenomethionine methanethiol-lyase (deaminating) (EC 4.4.1.1, 4.4.1.11), encoded by cbi:CLJ_B0032.
- O-Phosphorylhomoserine + Selenocysteine <-> Phosphate + Selenocystathionine in the cytosol. O-phosphorylhomoserine phosphate-lyase (adding selenocysteine) (EC 2.5.1.48), encoded by pbj:VN24_07060.
- Selenocystathionine + H2O <-> Selenohomocysteine + NH3 + Pyruvate in the cytosol. Selenocystathionine L-homocysteine-lyase (deaminating) (EC 4.4.1.8), encoded by cbi:CLJ_B0792 or cbi:CLJ_B2169 or cbi:CLJ_B1515.
- 5-Methyltetrahydropteroyltri-L-glutamate + Selenohomocysteine <-> Tetrahydropteroyltri-L-glutamate + Selenomethionine in the cytosol. 5-methyltetrahydropteroyltri-L-glutamate:L-selenohomocysteine Se-methyltransferase (EC 2.1.1.13, 2.1.1.14), encoded by cbi:CLJ_B1734 or daa:AKL17_2636 or eel:EUBELI_01383.

Genes: nio:NITINOP_1277, rhz:RHPLAN_51790, bsym:CIT39_26695, pmob:HG718_01310, nmv:NITMOv2_0338, brk:CWS35_01960, ahu:A6A40_03165, ctyk:CTK_C12920, cbi:CLJ_B1297, bprs:CK3_07190, cbi:CLJ_B3741, asoc:CB4_03538, psim:KR76_26690, cbi:CLJ_B1302, chy:CHY_0560, csm:CSUB8521_1088, cbi:CLJ_B0792, cbi:CLJ_B2169, cbi:CLJ_B1515, cbi:CLJ_B3233, cbi:CLJ_B0032, cbi:CLJ_B1734, daa:AKL17_2636, eel:EUBELI_01383, pbj:VN24_07060, cbh:CLC_2874